Lactobacillus aviarius strain UMNLAv4 (Tjmoutinho/Lactobacillus): Lysine biosynthesis
Organism: Ligilactobacillus aviarius
3 reactions.
The model file names no subsystems; reactions are grouped by the subsystem or pathway that their identifiers have in BiGG, VMH, KEGG or MetaCyc, so a group may be only a fragment of its pathway.

- L-2-Amino-6-oxopimelate → H2O + H+ + tetrahydrodipicolinate in the cytosol. rxn03012 (EC 3.5.99.-), no gene assigned.
- ATP + meso-2,6-Diaminopimelate + UDP-N-acetylmuramoyl-L-alanyl-D-glutamate → ADP + Phosphate + H+ + UDP-N-acetylmuramoyl-L-alanyl-D-gamma-glutamyl-meso-2-6-diaminopimelate in the cytosol. UDP-N-acetylmuramoyl-L-alanyl-D-glutamate:(L)-meso-2,6-diaminoheptanedioate gamma-ligase (ADP-forming) (EC 6.3.2.13), no gene assigned.
- ATP + Ala-Ala + UDP-N-acetylmuramoyl-L-alanyl-D-gamma-glutamyl-meso-2-6-diaminopimelate → ADP + Phosphate + H+ + UDP-N-acetylmuramoyl-L-alanyl-D-glutamyl-6-carboxy-L-lysyl-D-alanyl- D-alanine in the cytosol. UDP-N-acetylmuramoyl-L-alanyl-D-glutamyl-meso-2,6-diaminoheptanedioate:D-alanyl-D-alanine ligase(ADP-forming) (EC 6.3.2.10, 6.3.2.15), no gene assigned.